Cardiolipin Biosynthesis CL(12:0/15:0/18:0/19:0) (SMP0264756)

Organism: Mus musculus
Category: Metabolite Pathway / Metabolic

Description
Cardiolipin (CL) is an important component of the inner mitochondrial membrane where it constitutes about 20% of the total lipid composition. It is essential for the optimal function of numerous enzymes that are involved in mitochondrial energy metabolism (Wikipedia). Cardiolipin biosynthesis occurs mainly in the mitochondria, but there also exists an alternative synthesis route for CDP-diacylglycerol that takes place in the endoplasmic reticulum. This second route may supplement this pathway. All membrane-localized enzymes are coloured dark green in the image. First, dihydroxyacetone phosphate (or glycerone phosphate) from glycolysis is used by the cytosolic enzyme glycerol-3-phosphate dehydrogenase [NAD(+)] to synthesize sn-glycerol 3-phosphate. Second, the mitochondrial outer membrane enzyme glycerol-3-phosphate acyltransferase esterifies an acyl-group to the sn-1 position of sn-glycerol 3-phosphate to form 1-acyl-sn-glycerol 3-phosphate (lysophosphatidic acid or LPA). Third, the enzyme 1-acyl-sn-glycerol-3-phosphate acyltransferase converts LPA into phosphatidic acid (PA or 1,2-diacyl-sn-glycerol 3-phosphate) by esterifying an acyl-group to the sn-2 position of the glycerol backbone. PA is then transferred to the inner mitochondrial membrane to continue cardiolipin synthesis. Fourth, magnesium-dependent phosphatidate cytidylyltransferase catalyzes the conversion of PA into CDP-diacylglycerol. Fifth, CDP-diacylglycerol--glycerol-3-phosphate 3-phosphatidyltransferase synthesizes phosphatidylglycerophosphate (PGP). Sixth, phosphatidylglycerophosphatase and protein-tyrosine phosphatase dephosphorylates PGP to form phosphatidylglycerol (PG). Last, cardiolipin synthase catalyzes the synthesis of cardiolipin by transferring a phosphatidyl group from a second CDP-diacylglycerol to PG. It requires a divalent metal cation cofactor.

References
PMID 3027100, PMID 3755721, PMID 3015943, PMID 1721057, PMID 16682971, PMID 16141072